AGORA2 Campylobacter jejuni subsp jejuni 51037: Arginine and proline metabolism
Organism: Campylobacter jejuni subsp jejuni 51037
28 reactions and 31 genes.

reaction | equation | compartment | EC | gene rule | PMID
1-Pyrroline-4-hydroxy-2-carboxylate aminohydrolase (decyclizing) | 1-Pyrroline-4-hydroxy-2-carboxylate + H2O + H+ <=> 2,5-Dioxopentanoate + Ammonium | cytosol | 3.5.4.22 | CJE28_RS00505 | -
5-deoxyadenosine nuclosidase | 5-Deoxyadenosine + H2O => 5-deoxyribose + Adenine | cytosol | - | - | -
acetylglutamate kinase | N-acetyl-L-glutamate(2-) + ATP => N-acetyl-L-gamma-glutamyl phosphate(3-) + ADP | cytosol | 2.7.2.8 | 889227.3.983_2.peg | -
N-acetylornithine carbamoyltransferase | N(2)-acetyl-L-ornithine + Carbamoyl phosphate => N-Acetyl-L-citrulline + phosphate | cytosol | 2.1.3.9 | CJE28_RS06015 or WP_002870242.1 | -
acetylornithine transaminase | N(2)-acetyl-L-ornithine + 2-Oxoglutarate <=> 2-acetamido-5-oxopentanoate + L-glutamate | cytosol | 2.6.1.11 | 889227.3.982_7.peg | -
glutamate 5-kinase | ATP + L-glutamate => ADP + L-Glutamate 5-phosphate | cytosol | 2.7.2.11 | 889227.3.1024.peg | -
Glutamate-5-semialdehyde dehydrogenase, reversible | L-Glutamate 5-phosphate + H+ + NADPH <=> L-Glutamate 5-semialdehyde + NADP+ + phosphate | cytosol | 1.2.1.41 | 889227.3.195.peg | -
Adenosylmethionine Decarboxylase | S-Adenosyl-L-methionine + H+ => S-Adenosylmethioninamine + CO2 | cytosol | 4.1.1.50 | - | -
allophanate hydrolase | Allophanate + H2O + 3 H+ => 2 CO2 + 2 Ammonium | cytosol | 3.5.1.54 | (WP_002858255.1 or WP_002851148.1) or (CJE28_RS03635 and CJE28_RS03640) | -
amidase | 4-Guanidinobutanamide + H2O => 4-Guanidinobutanoate + Ammonium | cytosol | 3.5.1.4 | CJE28_RS07675 | -
L-Arginine:glycine amidinotransferase | 4-Aminobutanoate + L-arginine <=> 4-Guanidinobutanoate + Ornithine | cytosol | - | CJE28_RS02440 or WP_002872996.1 | -
amidase | H2O + 2-Phenylacetamide => Ammonium + phenylacetate | cytosol | 3.5.1.4 | CJE28_RS07675 | -
amidase | Acetamide + H2O => Acetate + Ammonium | cytosol | 3.5.1.4 | CJE28_RS07675 | -
amidase | Acrylamide + H2O => acrylate + Ammonium | cytosol | 3.5.1.4 | CJE28_RS07675 | -
arginine decarboxylase | L-arginine + H+ => agmatinium(2+) + CO2 | cytosol | 4.1.1.19 | CJE28_RS03205 or WP_010891885.1 | -
Agmantine deiminase | agmatinium(2+) + H2O => N-Carbamoylputrescine + Ammonium | cytosol | 3.5.3.12 | CJE28_RS07685 | -
Creatinine iminohydrolase | creatinine + H2O + H+ <=> N-Methylhydantoin + Ammonium | cytosol | - | CJE28_RS09130 or WP_002853056.1 or CJE28_RS08190 | -
L-Erythro-4-Hydroxyglutamate:2-Oxoglutarate Aminotransferase | 2-Oxoglutarate + erythro-4-hydroxy-L-glutamate(1-) => 4-hydroxy-2-oxoglutarate(2-) + L-glutamate | cytosol | 2.6.1.1 | CJE28_RS03215 or WP_002869755.1 or WP_002876105.1 or CJE28_RS01350 | -
gamma-glutamyl-gamma aminobutyric acid dehydrogenase | gamma-glutamyl-gamma-butyraldehyde + H2O + NADP+ <=> gamma-glutamyl-gamma aminobutyric acid + 2 H+ + NADPH | cytosol | 1.2.1.- | WP_002868665.1 or CJE28_RS03150 | -
Gamma-glutamyl-gamma aminobutyric acid dehydrogenase, NAD | gamma-glutamyl-gamma-butyraldehyde + H2O + NAD+ <=> gamma-glutamyl-gamma aminobutyric acid + 2 H+ + NADH | cytosol | 1.2.1.- | WP_002868665.1 or CJE28_RS03150 | -
Glutathionylspermidine synthetase | ATP + Reduced glutathione + Spermidine => ADP + Glutathionylspermidine + H+ + phosphate | cytosol | 6.3.1.8 | WP_002914102.1 | -
methylthioadenosine nucleosidase | 5-Methylthioadenosine + H2O => 5-Methylthio-D-ribose + Adenine | cytosol | 3.2.2.16 | - | -
L-ProlineNADP+ 5-oxidoreductase | NADP+ + L-proline <=> 1-Pyrroline-5-carboxylate + 2 H+ + NADPH | cytosol | 1.5.1.2 | CJE28_RS05745 or WP_002859150.1 | -
L-ProlineNAD+ 5-Oxidoreductase | NAD+ + L-proline => 1-Pyrroline-5-carboxylate + 2 H+ + NADH | cytosol | 1.5.1.2, 1.5.99.8 | CJE28_RS05745 or WP_002859150.1 | -
Proline Dehydrogenase | FAD + L-proline => 1-Pyrroline-5-carboxylate + FADH2 + H+ | cytosol | 1.5.-.-, 1.5.99.8 | CJE28_RS06785 | -
Proline dehydrogenase (trans-4-Hydroxy-L-proline) | trans-4-hydroxy-L-proline + FAD <=> L-1-Pyrroline-3-hydroxy-5-carboxylate + FADH2 + H+ | cytosol | 1.5.99.8 | CJE28_RS06785 | -
Spermidine:putrescine 4-aminobutyltransferase | Putrescine + Spermidine <=> trimethylenediaminium + Homospermidine | cytosol | - | WP_002874204.1 | -
urease | H2O + 2 H+ + Urea => CO2 + 2 Ammonium | cytosol | 3.5.1.5 | CJE28_RS07675 | -